A KEGG organism pathway
Organism: Bacillus velezensis UCMB5033 (Prokaryotes > Bacteria > Bacilli > Bacillus)
Projected from a reference pathway through KEGG orthologs, so not all of it need apply to this organism.

[Reactions]
* D-Glucose 1-phosphate => UDP-glucose. UTP + D-Glucose 1-phosphate <=> Diphosphate + UDP-glucose (R00289, EC 2.7.7.9). Catalysed by UTP--glucose-1-phosphate uridylyltransferase: yngB (RBAU_1806), gtaB (RBAU_3421).
* D-Glucose 1-phosphate <=> D-Glucose 6-phosphate (R08639, EC 5.4.2.2). Catalysed by phosphoglucomutase: pgcA (RBAU_0920).
* D-Glucose 1-phosphate => CDP-glucose. CTP + D-Glucose 1-phosphate <=> Diphosphate + CDP-glucose (R00956, EC 2.7.7.33). Catalysed by glucose-1-phosphate cytidylyltransferase: yfnH (RBAU_0724).
* D-Glucose => D-Glucose 6-phosphate. ATP + D-Glucose <=> ADP + D-Glucose 6-phosphate (R00299, EC 2.7.1.2). Catalysed by glucokinase: glcK (RBAU_2452).
* D-Glucose 6-phosphate <=> D-Fructose 6-phosphate (R00771, EC 5.3.1.9). Catalysed by glucose-6-phosphate isomerase: pgi (RBAU_2970).
* alpha,alpha'-Trehalose 6-phosphate => D-Glucose + D-Glucose 6-phosphate. H2O + alpha,alpha'-Trehalose 6-phosphate <=> D-Glucose + D-Glucose 6-phosphate (R00837, EC 3.2.1.122, 3.2.1.93). Catalysed by trehalose-6-phosphate hydrolase: treA (RBAU_0774); maltose-6'-phosphate glucosidase: malA (RBAU_0811).
* alpha,alpha-Trehalose => alpha,alpha'-Trehalose 6-phosphate. alpha,alpha-Trehalose + Protein N(pi)-phospho-L-histidine <=> alpha,alpha'-Trehalose 6-phosphate + Protein histidine (R02780, EC 2.7.1.201). Catalysed by sugar PTS system EIIA component: crr (RBAU_2177); trehalose PTS system EIIBC or EIIBCA component: treP (RBAU_0773).
* Cellobiose => 6-Phospho-beta-D-glucosyl-(1,4)-D-glucose. Protein N(pi)-phospho-L-histidine + Cellobiose <=> Protein histidine + 6-Phospho-beta-D-glucosyl-(1,4)-D-glucose (R11172, EC 2.7.1.205). Catalysed by cellobiose PTS system EIIA component: licA (RBAU_3705), gmuA (RBAU_3717); cellobiose PTS system EIIB component: licB (RBAU_3707); cellobiose PTS system EIIC component: ywbA (RBAU_3694), ywbA (RBAU_3706), gmuC (RBAU_3718).
* 6-Phospho-beta-D-glucosyl-(1,4)-D-glucose => D-Glucose 6-phosphate + D-Glucose. 6-Phospho-beta-D-glucosyl-(1,4)-D-glucose + H2O <=> D-Glucose + D-Glucose 6-phosphate (R00839, EC 3.2.1.86). Catalysed by 6-phospho-beta-glucosidase: licH (RBAU_3704); 6-phospho-beta-glucosidase: bglC (RBAU_0333), bglA (RBAU_1906), gmuD (RBAU_3719), bglH (RBAU_3768).
* Cellulose => Cellodextrin. Cellulose + H2O <=> Cellulose + Cellodextrin (R11307, EC 3.2.1.4). Catalysed by endoglucanase: eglS (RBAU_1784).
* Cellodextrin <=> Cellobiose (R11308, EC 3.2.1.4). Catalysed by endoglucanase: eglS.
* Starch <=> Dextrin + Maltose (R02112, EC 3.2.1.1). Catalysed by alpha-amylase: amyE (RBAU_0300).
* Maltose => D-Glucose. Maltose + H2O <=> 2 D-Glucose (R00028, EC 3.2.1.20). Catalysed by alpha-glucosidase: yugT (RBAU_2962).
* Maltose => Maltose 6'-phosphate. Protein N(pi)-phospho-L-histidine + Maltose <=> Protein histidine + Maltose 6'-phosphate (R04111, EC 2.7.1.208). Catalysed by alpha-glucoside PTS system EIICB component: malP (RBAU_0813); sugar PTS system EIIA component: crr.
* Maltose 6'-phosphate => D-Glucose + D-Glucose 6-phosphate. H2O + Maltose 6'-phosphate <=> D-Glucose + D-Glucose 6-phosphate (R00838, EC 3.2.1.122). Catalysed by maltose-6'-phosphate glucosidase: malA.
* Dextrin => D-Glucose. Dextrin + H2O <=> D-Glucose + Dextrin (R01791, EC 3.2.1.10). Catalysed by oligo-1,6-glucosidase: ycdG (RBAU_0282).
* Maltodextrin => Maltose. Maltodextrin + H2O <=> Maltose (R11262, EC 3.2.1.1). Catalysed by alpha-amylase: amyE.
* Sucrose => D-Glucose + D-Fructose. Sucrose + H2O <=> D-Fructose + D-Glucose (R00801, EC 3.2.1.10, 3.2.1.20, 3.2.1.26). Catalysed by oligo-1,6-glucosidase: ycdG; alpha-glucosidase: yugT; beta-fructofuranosidase: fruA (RBAU_3318), sacA (RBAU_3662).
* D-Fructose => D-Fructose 6-phosphate. ATP + D-Fructose <=> ADP + D-Fructose 6-phosphate (R00760, EC 2.7.1.4). Catalysed by fructokinase: fruC (RBAU_0633), gmuE (RBAU_3720).
* Sucrose => Sucrose 6-phosphate. Sucrose + Protein N(pi)-phospho-L-histidine <=> Sucrose 6-phosphate + Protein histidine (R00811, EC 2.7.1.211). Catalysed by sucrose PTS system EIIBCA or EIIBC component: murP (RBAU_0187), sacP (RBAU_3663).
* Sucrose 6-phosphate => D-Fructose + D-Glucose 6-phosphate. Sucrose 6-phosphate + H2O <=> D-Fructose + D-Glucose 6-phosphate (R03921, EC 3.2.1.26). Catalysed by beta-fructofuranosidase: fruA, sacA.
* Isomaltose => D-Glucose. Isomaltose + H2O <=> alpha-D-Glucose + D-Glucose (R01718, EC 3.2.1.10). Catalysed by oligo-1,6-glucosidase: ycdG.
* Sucrose => Levan + D-Glucose. D-Glucose + Levan <=> Sucrose + Levan (R05140, EC 2.4.1.10). Catalysed by levansucrase: sacB (RBAU_3886).
* Levan <=> Levanbiose (R11311, EC 3.2.1.65). Catalysed by levanase: levB (RBAU_3887).

The pathway described above: Starch and sucrose metabolism - Bacillus velezensis UCMB5033
KEGG pathway bama00500
Class: Metabolism > Carbohydrate metabolism
